One subsystem of NausubeliERTm2 (maureencarey/paradigm), a genome-scale metabolic model of an organism or community that the file does not name: 30 reactions and 21 genes.
The model file names no subsystems; reactions are grouped by the subsystem or pathway that their identifiers have in BiGG, VMH, KEGG or MetaCyc, so a group may be only a fragment of its pathway.

1. Erythrose 4-phosphate dehydrogenase, EC 1.2.1.72
   D-Erythrose 4-phosphate + H2O + NAD+ → 4-Phospho-D-erythronate + 2 H+ + NADH  (cytosol)
   Genes: NERG_01819-t26_1-p1

2. Glutamyl-tRNA synthetase, EC 6.1.1.24, 6.1.1.17
   ATP + L-Glutamate + TRNA (Glu) → AMP + L-Glutamyl-tRNA(Glu) + Diphosphate  (cytosol)
   Genes: NERG_00411-t26_1-p1

3. Glutathione oxidoreductase, EC 1.8.1.7
   Oxidized glutathione + H+ + NADPH → 2 Reduced glutathione + NADP+  (cytosol)
   Genes: (NERG_00743-t26_1-p1 and NERG_02015-t26_1-p1) or NERG_02015-t26_1-p1 or NERG_02017-t26_1-p1

4. Molybdopterin synthase sulfurylase
   ATP + H+ + MoaD Protein with carboxylate → MoaD Protein with bound AMP + Diphosphate  (cytosol)
   Genes: NERG_01592-t26_1-p1

5. MoaD sulfuration (nadh, assumed)
   IscS with bound sulfur + MoaD Protein with bound AMP + NADH → AMP + IscS sulfur acceptor protein + MoaD Protein with thiocarboxylate + NAD+  (cytosol)
   Genes: NERG_02044-t26_1-p1

6. ISC Cysteine desulfuration
   L-Cysteine + IscS sulfur acceptor protein → L-Alanine + IscS with bound sulfur  (cytosol)
   Genes: NERG_02044-t26_1-p1

7. 8-amino-7-oxononanoate synthase, EC 2.3.1.47
   L-Alanine + Pimeloyl-[acyl-carrier protein] → 8-Amino-7-oxononanoate + Acyl carrier protein + CO2  (cytosol)
   Genes: NERG_00099-t26_1-p1

8. Alanine transaminase
   L-Alanine + Pyridoxal 5'-phosphate → Pyridoxamine 5'-phosphate + Pyruvate  (cytosol)
   Genes: NERG_01964-t26_1-p1

9. ISC [2Fe-2S] Synthesis
   FADH2 + 2 Fe2+ + 2 IscS with bound sulfur + IscU scaffold protein → FAD + 6 H+ + 2 IscS sulfur acceptor protein + IscU with bound [2Fe-2S] cluster  (cytosol)
   Genes: (NERG_01676-t26_1-p1 and NERG_02044-t26_1-p1) or NERG_01676-t26_1-p1 or NERG_02044-t26_1-p1

10. ISC [2Fe-2S] Synthesis II
   FADH2 + 2 Fe2+ + 2 IscS with bound sulfur + IscU with bound [2Fe-2S] cluster → FAD + 6 H+ + 2 IscS sulfur acceptor protein + IscU with two bound [2Fe-2S] clusters  (cytosol)
   Genes: (NERG_01676-t26_1-p1 and NERG_02044-t26_1-p1) or NERG_01676-t26_1-p1 or NERG_02044-t26_1-p1

11. ISC [4Fe-4S] Reduction
   FADH2 + 2 H+ + IscU with two bound [2Fe-2S] clusters → FAD + IscU with bound [4Fe-4S] cluster  (cytosol)
   Genes: NERG_01676-t26_1-p1

12. ISC [4Fe-4S] Transfer
   4 H+ + IscU with bound [4Fe-4S] cluster → [4Fe-4S] iron-sulfur cluster + IscU scaffold protein  (cytosol)
   Genes: NERG_01676-t26_1-p1

13. ISC [2Fe-2S] regeneration
   [2Fe-1S] desulfurated iron-sulfur cluster + IscS with bound sulfur + IscU scaffold protein → 4 H+ + IscS sulfur acceptor protein + IscU with bound [2Fe-2S] cluster  (cytosol)
   Genes: (NERG_01676-t26_1-p1 and NERG_02044-t26_1-p1) or NERG_01676-t26_1-p1 or NERG_02044-t26_1-p1

14. ISC [2Fe-2S] Transfer
   4 H+ + IscU with bound [2Fe-2S] cluster → [2Fe-2S] iron-sulfur cluster + IscU scaffold protein  (cytosol)
   Genes: NERG_01676-t26_1-p1

15. Thiazole phosphate synthesis
   ATP + Dehydroglycine + 1-deoxy-D-xylulose 5-phosphate + H+ + IscS with bound sulfur + NADPH → 4-Methyl-5-(2-phosphoethyl)-thiazole + AMP + CO2 + 2 H2O + IscS sulfur acceptor protein + NADP+ + Diphosphate  (cytosol)
   Genes: NERG_01592-t26_1-p1 or NERG_02044-t26_1-p1

16. NAD kinase, EC 2.7.1.23
   ATP + NAD+ → ADP + H+ + NADP+  (cytosol)
   Genes: NERG_02010-t26_1-p1

17. Pantothenate synthase, EC 6.3.2.1
   Beta-Alanine + ATP + (R)-Pantoate → AMP + H+ + (R)-Pantothenate + Diphosphate  (cytosol)
   Genes: NERG_00489-t26_1-p1

18. Thiazole phosphate synthesis
   ATP + L-Cysteine + 1-deoxy-D-xylulose 5-phosphate + L-Tyrosine → 4-Hydroxy-benzyl alcohol + 4-Methyl-5-(2-phosphoethyl)-thiazole + L-Alanine + AMP + CO2 + H2O + H+ + Diphosphate  (cytosol)
   Genes: NERG_00862-t26_1-p1 or NERG_02044-t26_1-p1

19. Dephospho-CoA kinase, EC 2.7.1.24
   ATP + Dephospho-CoA → ADP + CoA + H+  (cytosol)
   Genes: NERG_00281-t26_1-p1

20. Flavin reductase, EC 1.5.1.41, 1.5.1.30
   H+ + NADPH + Riboflavin → NADP+ + Reduced riboflavin  (cytosol)
   Genes: NERG_01473-t26_1-p1

21. FMN reductase, EC 1.5.1.39, 1.5.1.-, 1.5.1.38
   FMN + H+ + NADPH → Reduced FMN + NADP+  (cytosol)
   Genes: NERG_01473-t26_1-p1

22. D-alanine transaminase
   D-Alanine + Pyridoxal 5'-phosphate → Pyridoxamine 5'-phosphate + Pyruvate  (cytosol)
   Genes: NERG_01964-t26_1-p1

23. Dihydrofolate reductase, EC 1.5.1.3
   7,8-Dihydrofolate + H+ + NADPH → NADP+ + 5,6,7,8-Tetrahydrofolate  (cytosol)
   Genes: NERG_00719-t26_1-p1 or NERG_01000-t26_1-p1

24. FAD reductase, EC 1.5.1.45, 1.5.1.30
   FAD + H+ + NADPH → FADH2 + NADP+  (cytosol)
   Genes: NERG_01473-t26_1-p1

25. Gamma-glutamylcysteine synthetase, EC 6.3.2.2
   ATP + L-Cysteine + L-Glutamate → ADP + Gamma-L-Glutamyl-L-cysteine + H+ + Phosphate  (cytosol)
   Genes: NERG_01018-t26_1-p1

26. Geranyltranstransferase, EC 2.5.1.10
   Geranyl diphosphate + Isopentenyl diphosphate → Farnesyl diphosphate + Diphosphate  (cytosol)
   Genes: NERG_01208-t26_1-p1

27. Undecaprenyl diphosphate synthase, EC 2.5.1.31
   Farnesyl diphosphate + 8 Isopentenyl diphosphate → 8 Diphosphate + Undecaprenyl diphosphate  (cytosol)
   Genes: NERG_01208-t26_1-p1

28. 2-Octaprenylphenol hydroxylase
   2-Octaprenylphenol + 0.5 O2 → 2-Octaprenyl-6-hydroxyphenol  (cytosol)
   Genes: NERG_02201-t26_1-p1

29. Dihydroneopterin triphosphate pyrophosphatase, EC 3.6.1.67
   2-Amino-4-hydroxy-6-(erythro-1,2,3-trihydroxypropyl)dihydropteridine triphosphate + H2O → Dihydroneopterin monophosphate + H+ + Diphosphate  (cytosol)
   Genes: NERG_02328-t26_1-p1

30. Dihydroneopterin monophosphate dephosphorylase, EC 3.6.1.-
   Dihydroneopterin monophosphate + H2O → Dihydroneopterin + Phosphate  (cytosol)
   Genes: NERG_02328-t26_1-p1

Genes: NERG_01819-t26_1-p1, NERG_00411-t26_1-p1, NERG_00743-t26_1-p1, NERG_02015-t26_1-p1, NERG_02017-t26_1-p1, NERG_01676-t26_1-p1, NERG_02044-t26_1-p1, NERG_01592-t26_1-p1, NERG_02010-t26_1-p1, NERG_00489-t26_1-p1, NERG_00862-t26_1-p1, NERG_00099-t26_1-p1, NERG_02328-t26_1-p1, NERG_00281-t26_1-p1, NERG_01473-t26_1-p1, NERG_01208-t26_1-p1, NERG_01964-t26_1-p1, NERG_00719-t26_1-p1, NERG_01000-t26_1-p1, NERG_01018-t26_1-p1, NERG_02201-t26_1-p1

Subsystem: Cofactor and Prosthetic Group Biosynthesis